# Atrazine degradation - Pseudomonas sp. DTU12.3
KEGG pathway psdu00791
Organism: Pseudomonas sp. DTU12.3 (Prokaryotes > Bacteria > other Gammaproteobacteria > Pseudomonas)
Derived from the reference map by orthology, which does not show that the pathway is active here.
Only part of this genome's gene assignments is listed here.
Class: Metabolism > Xenobiotics biodegradation and metabolism

Reactions:
  Urea => CO2. Urea + H2O <=> CO2 + 2 Ammonia (R00131, EC 3.5.1.5). Catalysed by urease subunit alpha: ureC (C2E19_04120); urease subunit gamma: ureA (C2E19_04140).
  Urea => HCO3-. Urea + 2 H2O <=> HCO3- + 2 Ammonia (R13420, EC 3.5.1.5). Catalysed by urease subunit alpha: ureC; urease subunit gamma: ureA.
